Pathway: beta-Alanine metabolism - Endozoicomonas sp. GU-1
KEGG pathway eng00410
Organism: Endozoicomonas sp. GU-1 (Prokaryotes > Bacteria > other Gammaproteobacteria > Endozoicomonas)
Derived from the reference map by orthology, which does not show that the pathway is active here.
Only part of this genome's gene assignments is listed here.
Class: Metabolism > Metabolism of other amino acids

[Reactions]
* Propenoyl-CoA <=> 3-Hydroxypropionyl-CoA. 3-Hydroxypropionyl-CoA <=> Propenoyl-CoA + H2O (R03045, EC 4.2.1.17). Catalysed by 3-hydroxyacyl-CoA dehydrogenase / enoyl-CoA hydratase / 3-hydroxybutyryl-CoA epimerase / enoyl-CoA isomerase: fadB (O2T12_12680).
* 3-Oxopropanoate => Acetyl-CoA. 3-Oxopropanoate + CoA + NAD+ <=> Acetyl-CoA + CO2 + NADH + H+ (R00705, EC 1.2.1.18, 1.2.1.27). Catalysed by malonate-semialdehyde dehydrogenase (acetylating) / methylmalonate-semialdehyde dehydrogenase: O2T12_21335, O2T12_21595.
* 3-Oxopropanoate => Acetyl-CoA. 3-Oxopropanoate + CoA + NADP+ <=> Acetyl-CoA + CO2 + NADPH + H+ (R00706, EC 1.2.1.18). Catalysed by malonate-semialdehyde dehydrogenase (acetylating) / methylmalonate-semialdehyde dehydrogenase: O2T12_21335, O2T12_21595.
* beta-Alanine => Pantothenate. ATP + (R)-Pantoate + beta-Alanine <=> AMP + Diphosphate + Pantothenate (R02473, EC 6.3.2.1). Catalysed by pantoate--beta-alanine ligase: panC (O2T12_02760).
* 5,6-Dihydrouracil <=> Uracil. 5,6-Dihydrouracil + NAD+ <=> Uracil + NADH + H+ (R00977, EC 1.3.1.1). Catalysed by dihydropyrimidine dehydrogenase (NAD+) subunit PreT: O2T12_22400; dihydropyrimidine dehydrogenase (NAD+) subunit PreA: preA (O2T12_22395).
